EMBL GEMs Rubeoparvulum massiliense mt6: NAD Metabolism
Organism: Rubeoparvulum massiliense mt6
5 reactions and 5 genes.
The model file names no subsystems; reactions are grouped by the subsystem or pathway that their identifiers have in BiGG, VMH, KEGG or MetaCyc, so a group may be only a fragment of its pathway.

1. Nicotinate-mononucleotide adenylyltransferase, EC 6.3.5.1
   ATP + Deamino-NAD+ + L-Glutamine + H2O => AMP + L-Glutamate + H+ + Nicotinamide adenine dinucleotide + Diphosphate  (cytosol)
   Genes: WP_048600671.1

2. Nicotinamide ribonucleotide phosphohydrolase, EC 3.1.3.5
   H2O + NMN => Phosphate + N Ribosylnicotinamide C11H15N2O5  (cytosol)
   Genes: WP_048601271.1 or WP_048602670.1 or WP_082147147.1

3. Purine nucleoside phosphorylase, EC 2.4.2.1
   Phosphate + N Ribosylnicotinamide C11H15N2O5 <=> H+ + Nicotinamide + Alpha-D-Ribose 1-phosphate  (cytosol)
   Genes: WP_048602216.1

4. Nicotinate D-ribonucleotide synthase (ATP), EC 2.7.1.173
   ATP + Nicotinate D-ribonucleoside => ADP + H+ + Nicotinate D-ribonucleotide  (cytosol)
   Genes: WP_048601271.1

5. 5'-nucleotidase, EC 3.1.3.5
   H2O + Nicotinate D-ribonucleotide => Phosphate + Nicotinate D-ribonucleoside  (cytosol)
   Genes: WP_048602670.1 or WP_082147147.1